EMBL GEMs Caulobacter crescentus NA1000: Cysteine Metabolism
Organism: Caulobacter crescentus NA1000
10 reactions and 21 genes.
The model file names no subsystems; reactions are grouped by the subsystem or pathway that their identifiers have in BiGG, VMH, KEGG or MetaCyc, so a group may be only a fragment of its pathway.

1. Alanyl aminopeptidase (cys-gly), EC 3.4.13.18
   Cys-Gly + H2O -> L-Cysteine + Glycine  (cytosol)
   Genes: CCNA_01763 or CCNA_02566 or CCNA_03032

2. Cysteine Desulfhydrase, EC 4.4.1.8
   L-Cysteine + H2O -> Hydrogen sulfide + Ammonium + Pyruvate  (cytosol)
   Genes: CCNA_01491 or CCNA_02112

3. Cysteine synthase, EC 2.5.1.65
   O-Acetyl-L-serine + Hydrogen sulfide -> Acetate + L-Cysteine + H+  (cytosol)
   Genes: CCNA_01493 or CCNA_03740

4. Sulfate adenyltransferase, EC 2.7.7.4
   ATP + GTP + H2O + Sulfate -> Adenosine 5'-phosphosulfate + GDP + Phosphate + Diphosphate  (cytosol)
   Genes: CCNA_01298 or (lepA and CCNA_01550) or (CCNA_01549 and CCNA_01550)

5. Adenylyl-sulfate kinase, EC 2.7.1.25
   Adenosine 5'-phosphosulfate + ATP -> ADP + H+ + 3'-Phosphoadenylyl sulfate  (cytosol)
   Genes: CCNA_00163

6. Phosphoadenylyl-sulfate reductase (thioredoxin), EC 1.8.4.8
   3'-Phosphoadenylyl sulfate + Reduced thioredoxin -> 2 H+ + Adenosine 3',5'-bisphosphate + Sulfite + Oxidized thioredoxin  (cytosol)
   Genes: cysH or trx1

7. 3',5'-bisphosphate nucleotidase, EC 3.1.3.7
   H2O + Adenosine 3',5'-bisphosphate -> AMP + Phosphate  (cytosol)
   Genes: CCNA_02077 or CCNA_03582

8. Phosphoadenylyl-sulfate reductase (glutaredoxin), EC 1.8.4.8
   Glutaredoxin (reduced) + 3'-Phosphoadenylyl sulfate -> Glutaredoxin (oxidized) + 2 H+ + Adenosine 3',5'-bisphosphate + Sulfite  (cytosol)
   Genes: grx1 or CCNA_02591

9. Serine O-acetyltransferase, EC 2.3.1.30
   Acetyl-CoA + L-Serine <-> O-Acetyl-L-serine + Coenzyme A  (cytosol)
   Genes: CCNA_01935 or CCNA_02734

10. O-acetyl-L-serine sulfhydrylase, EC 2.5.1.47
   O-Acetyl-L-serine + Thiosulfate -> Acetate + S-Sulfo-L-cysteine  (cytosol)
   Genes: fliI

Genes: CCNA_00163, CCNA_01763, CCNA_02566, CCNA_03032, CCNA_02077, CCNA_03582, CCNA_01491, CCNA_02112, CCNA_01493, CCNA_03740, cysH, trx1, grx1, CCNA_02591, CCNA_01298, lepA, CCNA_01550, CCNA_01549, CCNA_01935, CCNA_02734, fliI